# Metabolic pathways - Rhinichthys klamathensis goyatoka (western speckled dace) (part 7 of 12)
KEGG pathway rkg01100
Organism: Rhinichthys klamathensis goyatoka (western speckled dace) (Eukaryotes > Animals > Fishes > Cypriniformes)
Genes are placed on KEGG's reference pathway by orthology. The organism may not use every step.

[Further reactions]
Acetoacetyl-CoA <=> Acetoacetate. ATP + Acetoacetate + CoA <=> AMP + Diphosphate + Acetoacetyl-CoA (R01357, EC 6.2.1.16). Catalysed by acetoacetyl-CoA synthetase: aacs (130097153).
Cholesterol <=> Cholesterol sulfate. Cholesterol + Sulfate <=> Cholesterol sulfate + H2O (R08941, EC 3.1.6.2). Catalysed by steryl-sulfatase: sts (130087874).
Cholesterol <=> 7-Dehydrocholesterol. Cholesterol + Oxygen + NADH + H+ <=> 7-Dehydrocholesterol + NAD+ + 2 H2O (R11007, EC 1.14.19.21). Catalysed by cholesterol 7-desaturase: zgc:92275 (130090783).
Cholesterol <=> 7-Dehydrocholesterol. Cholesterol + Oxygen + NADPH + H+ <=> 7-Dehydrocholesterol + NADP+ + 2 H2O (R11008, EC 1.14.19.21). Catalysed by cholesterol 7-desaturase: zgc:92275.
3alpha,7alpha-Dihydroxy-5beta-cholestane <=> 3alpha,7alpha,12alpha-Trihydroxy-5beta-cholestane. 3alpha,7alpha-Dihydroxy-5beta-cholestane + [Reduced NADPH---hemoprotein reductase] + Oxygen <=> 3alpha,7alpha,12alpha-Trihydroxy-5beta-cholestane + [Oxidized NADPH---hemoprotein reductase] + H2O (R07204, EC 1.14.14.139). Catalysed by sterol 12-alpha-hydroxylase: 130098852.
Episterol <=> 5,7,24(28)-Ergostatrienol. Episterol + 2 Ferrocytochrome b5 + Oxygen + 2 H+ <=> 5,7,24(28)-Ergostatrienol + 2 Ferricytochrome b5 + 2 H2O (R07505). Catalysed by Delta7-sterol 5-desaturase: sc5d.
24-Methylenecholesterol <=> 24-epi-Campesterol. 24-Methylenecholesterol + NADPH + H+ <=> 24-epi-Campesterol + NADP+ (R11096, EC 1.3.1.-). Catalysed by Delta24-sterol reductase: dhcr24.
Carnosine <=> beta-Alanyl-N(pi)-methyl-L-histidine. S-Adenosyl-L-methionine + Carnosine <=> S-Adenosyl-L-homocysteine + beta-Alanyl-N(pi)-methyl-L-histidine (R02144, EC 2.1.1.22). Catalysed by carnosine N-methyltransferase: 130078516.
beta-Alanine <=> Carnosine. Carnosine + H2O <=> beta-Alanine + L-Histidine (R01166, EC 3.4.13.18). Catalysed by cytosolic nonspecific dipeptidase: cndp2 (130085136).
3-Oxopropanoate <=> beta-Alanine. beta-Alanine + 2-Oxoglutarate <=> 3-Oxopropanoate + L-Glutamate (R00908, EC 2.6.1.19). Catalysed by 4-aminobutyrate aminotransferase / (S)-3-amino-2-methylpropionate transaminase: abat.
Propanoyl-CoA <=> (S)-Methylmalonyl-CoA. (S)-Methylmalonyl-CoA <=> Propanoyl-CoA + CO2 (R00923, EC 4.1.1.-). Catalysed by ethylmalonyl-CoA/methylmalonyl-CoA decarboxylase: echdc1 (130090632).
Propanoyl-CoA <=> 2-Methylacetoacetyl-CoA. Propanoyl-CoA + Acetyl-CoA <=> CoA + 2-Methylacetoacetyl-CoA (R00927, EC 2.3.1.16). Catalysed by acetyl-CoA acyltransferase: hadhb; acetyl-CoA acyltransferase 1: acaa1.
Propanoyl-CoA <=> Enzyme N6-(S-propyldihydrolipoyl)lysine. Propanoyl-CoA + Enzyme N6-(dihydrolipoyl)lysine <=> CoA + Enzyme N6-(S-propyldihydrolipoyl)lysine (R10998, EC 2.3.1.168). Catalysed by 2-oxoisovalerate dehydrogenase E2 component (dihydrolipoyl transacylase): dbt, 130097155.
2,5-Dichloro-4-oxohex-2-enedioate <=> 2,5-Dichloro-carboxymethylenebut-2-en-4-olide. 2,5-Dichloro-carboxymethylenebut-2-en-4-olide + H2O <=> 2,5-Dichloro-4-oxohex-2-enedioate (R06835, EC 3.1.1.45). Catalysed by carboxymethylenebutenolidase: 130087656.
L-Glutamate <=> L-Glutamine. L-Glutamine + H2O <=> L-Glutamate + Ammonia (R00256, EC 3.5.1.2, 6.3.5.5). Catalysed by glutaminase: glsb (130072559), gls2b (130077278), 130085364, gls2a (130086197), glsa (130100397); carbamoyl-phosphate synthase / aspartate carbamoyltransferase / dihydroorotase: cad.
2-Oxoglutaramate <=> 2-Oxoglutarate. 2-Oxoglutaramate + H2O <=> 2-Oxoglutarate + Ammonia (R00269, EC 3.5.1.3). Catalysed by omega-amidase: nit2 (130087414).
L-Glutamate <=> (S)-1-Pyrroline-5-carboxylate. (S)-1-Pyrroline-5-carboxylate + NAD+ + 2 H2O <=> L-Glutamate + NADH + H+ (R00707, EC 1.2.1.88). Catalysed by 1-pyrroline-5-carboxylate dehydrogenase: aldh4a1.
2-Oxoglutarate <=> L-Glutamate. L-Glutamate + NAD+ + H2O <=> 2-Oxoglutarate + Ammonia + NADH + H+ (R00243, EC 1.4.1.3). Catalysed by glutamate dehydrogenase (NAD(P)+): glud1b.
Glycine + 2-Oxoglutarate <=> Glyoxylate + L-Glutamate. Glycine + H2O + Oxygen <=> Glyoxylate + Ammonia + Hydrogen peroxide (R00366, EC 1.4.3.3). Catalysed by D-amino-acid oxidase: 130097117.
Glyoxylate <=> Glycolate. Glycolate + NADP+ <=> Glyoxylate + NADPH + H+ (R00465, EC 1.1.1.79). Catalysed by glyoxylate/hydroxypyruvate reductase: grhprb, grhpra.
Glyoxylate <=> (4R)-4-Hydroxy-2-oxoglutarate. (4R)-4-Hydroxy-2-oxoglutarate <=> Pyruvate + Glyoxylate (R00471, EC 4.1.3.16). Catalysed by 4-hydroxy-2-oxoglutarate aldolase: hoga1 (130093428).
(4R)-4-Hydroxy-2-oxoglutarate <=> L-erythro-4-Hydroxyglutamate. L-erythro-4-Hydroxyglutamate + 2-Oxoglutarate <=> (4R)-4-Hydroxy-2-oxoglutarate + L-Glutamate (R05052, EC 2.6.1.1). Catalysed by aspartate aminotransferase, cytoplasmic: got1l1, got1; aspartate aminotransferase, mitochondrial: got2a, got2b.
L-erythro-4-Hydroxyglutamate <=> L-1-Pyrroline-3-hydroxy-5-carboxylate. L-1-Pyrroline-3-hydroxy-5-carboxylate + NAD+ + 2 H2O <=> L-erythro-4-Hydroxyglutamate + NADH + H+ (R04444, EC 1.2.1.88). Catalysed by 1-pyrroline-5-carboxylate dehydrogenase: aldh4a1.
L-erythro-4-Hydroxyglutamate <=> L-1-Pyrroline-3-hydroxy-5-carboxylate. L-1-Pyrroline-3-hydroxy-5-carboxylate + NADP+ + 2 H2O <=> L-erythro-4-Hydroxyglutamate + NADPH + H+ (R04445, EC 1.2.1.88). Catalysed by 1-pyrroline-5-carboxylate dehydrogenase: aldh4a1.
L-erythro-4-Hydroxyglutamate <=> L-4-Hydroxyglutamate semialdehyde. L-erythro-4-Hydroxyglutamate + NADH + H+ <=> L-4-Hydroxyglutamate semialdehyde + NAD+ + H2O (R05051, EC 1.2.1.88). Catalysed by 1-pyrroline-5-carboxylate dehydrogenase: aldh4a1.
L-Serine + Glyoxylate <=> Glycine + Hydroxypyruvate. L-Serine + Pyruvate <=> Hydroxypyruvate + L-Alanine (R00585, EC 2.6.1.51). Catalysed by alanine-glyoxylate transaminase / serine-glyoxylate transaminase / serine-pyruvate transaminase: agxtb, agxta.
Pyridoxine <=> Pyridoxine phosphate. ATP + Pyridoxine <=> ADP + Pyridoxine phosphate (R01909, EC 2.7.1.35). Catalysed by pyridoxine kinase: pdxka (130075995), pdxkb (130085507).
Pyridoxine <=> Pyridoxine phosphate. Pyridoxine + Orthophosphate <=> Pyridoxine phosphate + H2O (R01911, EC 3.1.3.74). Catalysed by pyridoxal phosphatase: pdxp (130075892); pyridoxal phosphate phosphatase PHOSPHO2: phospho2 (130100584).
Hydroxypyruvate <=> 2-Hydroxy-3-oxopropanoate (R01394, EC 5.3.1.22). Catalysed by hydroxypyruvate isomerase: hyi (130100585).
Glycine <=> L-2-Amino-3-oxobutanoic acid. Acetyl-CoA + Glycine <=> CoA + L-2-Amino-3-oxobutanoic acid (R00371, EC 2.3.1.29). Catalysed by glycine C-acetyltransferase: gcat (130105618).
Glycine <=> L-Threonine. L-Threonine <=> Glycine + Acetaldehyde (R00751, EC 4.1.2.48). Catalysed by threonine aldolase: tha1 (130105408).
L-Threonine <=> L-2-Amino-3-oxobutanoic acid. L-Threonine + NAD+ <=> L-2-Amino-3-oxobutanoic acid + NADH + H+ (R01465, EC 1.1.1.103). Catalysed by threonine 3-dehydrogenase: 130088943, tdh2 (130097509), tdh (130097584).
L-Aspartate <=> N-Acetyl-L-aspartate. Acetyl-CoA + L-Aspartate <=> CoA + N-Acetyl-L-aspartate (R00487, EC 2.3.1.17). Catalysed by aspartate N-acetyltransferase: aspnat (130102643).
L-Aspartate <=> N-Acetyl-L-aspartate. N-Acetyl-L-aspartate + H2O <=> Acetate + L-Aspartate (R00488, EC 3.5.1.15). Catalysed by aspartoacylase: aspa (130071359).
D-Aspartate <=> Oxaloacetate. D-Aspartate + H2O + Oxygen <=> Oxaloacetate + Ammonia + Hydrogen peroxide (R00359, EC 1.4.3.1). Catalysed by D-aspartate oxidase: ddo (130088972).
Acetate <=> Acetyl-CoA. Acetyl-CoA + H2O <=> CoA + Acetate (R00227, EC 3.1.2.1). Catalysed by acetyl-CoA hydrolase: 130070264.
Acetate <=> Acetyl adenylate. ATP + Acetate <=> Diphosphate + Acetyl adenylate (R00316, EC 6.2.1.1). Catalysed by acetyl-CoA synthetase: acss1, acss2, acss2l.
Acetyl adenylate <=> Acetyl-CoA. Acetyl adenylate + CoA <=> AMP + Acetyl-CoA (R00236, EC 6.2.1.1). Catalysed by acetyl-CoA synthetase: acss1, acss2, acss2l.
Acetaldehyde <=> Acetate. Acetaldehyde + NAD+ + H2O <=> Acetate + NADH + H+ (R00710, EC 1.2.1.3). Catalysed by aldehyde dehydrogenase (NAD+): 130069090, aldh3a2b, aldh3a1, aldh3a2a, aldh16a1; aldehyde dehydrogenase family 9 member A1: aldh9a1a.1, aldh9a1b; aldehyde dehydrogenase family 7 member A1: aldh7a1.
Acetaldehyde <=> Acetate. Acetaldehyde + NADP+ + H2O <=> Acetate + NADPH + H+ (R00711, EC 1.2.1.5). Catalysed by aldehyde dehydrogenase (NAD(P)+): aldh3b1, aldh3b4.
Pyruvate <=> (R)-Lactate. (R)-Lactate + 2 Ferricytochrome c <=> Pyruvate + 2 Ferrocytochrome c + 2 H+ (R00197, EC 1.1.2.4). Catalysed by D-lactate dehydrogenase (cytochrome): ldhd (130085213).
Acetyl phosphate <=> Acetate. Acetyl phosphate + H2O <=> Acetate + Orthophosphate (R00317, EC 3.6.1.7). Catalysed by acylphosphatase: acyp1 (130076704), acyp2 (130079890).
Pyruvate <=> Acetyl-CoA. Pyruvate + CoA + NAD+ <=> Acetyl-CoA + CO2 + NADH + H+ (R00209, EC 1.2.1.104). Catalysed by pyruvate dehydrogenase E1 component subunit alpha: pdha1a (130071219), pdha1b (130083940); pyruvate dehydrogenase E1 component subunit beta: pdhb (130077282); dihydrolipoyl dehydrogenase: dldh; pyruvate dehydrogenase E2 component (dihydrolipoyllysine-residue acetyltransferase): dlat (130096517).
Pyruvate <=> (S)-Lactate. (S)-Lactate + NAD+ <=> Pyruvate + NADH + H+ (R00703, EC 1.1.1.27). Catalysed by L-lactate dehydrogenase: ldhba (130071133), ldha (130086011), ldhbb (130106425).
Pyruvate <=> L-Cysteine. L-Cysteine + H2O <=> Hydrogen sulfide + Pyruvate + Ammonia (R00782, EC 4.4.1.1, 4.4.1.13). Catalysed by kynurenine---oxoglutarate transaminase / cysteine-S-conjugate beta-lyase / glutamine---phenylpyruvate transaminase: kyat1, 130081262; cystathionine gamma-lyase: cth, 130087593.
L-Cystine <=> Thiocysteine. L-Cystine + H2O <=> Pyruvate + Ammonia + Thiocysteine (R02408, EC 4.4.1.1, 4.4.1.13). Catalysed by kynurenine---oxoglutarate transaminase / cysteine-S-conjugate beta-lyase / glutamine---phenylpyruvate transaminase: kyat1, 130081262; cystathionine gamma-lyase: cth, 130087593.
L-Cysteate <=> 3-Sulfopyruvate. L-Cysteate + 2-Oxoglutarate <=> 3-Sulfopyruvate + L-Glutamate (R02433, EC 2.6.1.1). Catalysed by aspartate aminotransferase, cytoplasmic: got1l1, got1; aspartate aminotransferase, mitochondrial: got2a, got2b.
Pyruvate <=> Mercaptopyruvate. Mercaptopyruvate + Thioredoxin <=> Hydrogen sulfide + Pyruvate + Thioredoxin disulfide (R03105, EC 2.8.1.2). Catalysed by thiosulfate/3-mercaptopyruvate sulfurtransferase: mpst (130075978).
Mercaptopyruvate <=> L-Cysteine. L-Cysteine + 2-Oxoglutarate <=> Mercaptopyruvate + L-Glutamate (R00895, EC 2.6.1.3). Catalysed by cysteine transaminase: zgc:110843 (130084771), cisd1 (130106381).
3-Sulfinylpyruvate <=> 3-Sulfino-L-alanine. 3-Sulfino-L-alanine + 2-Oxoglutarate <=> 3-Sulfinylpyruvate + L-Glutamate (R02619, EC 2.6.1.1). Catalysed by aspartate aminotransferase, cytoplasmic: got1l1, got1; aspartate aminotransferase, mitochondrial: got2a, got2b.
3-Sulfino-L-alanine <=> L-Cysteine. L-Cysteine + Oxygen <=> 3-Sulfino-L-alanine (R00893, EC 1.13.11.20). Catalysed by cysteine dioxygenase: 130072948, 130072965.
L-Cysteine + [Enzyme]-cysteine <=> [Enzyme]-S-sulfanylcysteine. [Enzyme]-cysteine + L-Cysteine <=> [Enzyme]-S-sulfanylcysteine + L-Alanine (R07460, EC 2.8.1.7). Catalysed by cysteine desulfurase: nfs1 (130078809).
3-Sulfino-L-alanine <=> Hypotaurine. 3-Sulfino-L-alanine <=> Hypotaurine + CO2 (R02466, EC 4.1.1.15, 4.1.1.29). Catalysed by glutamate decarboxylase: gad2, gad3, gad1b, gad1a; sulfinoalanine decarboxylase / aspartate 1-decarboxylase: csad.
Taurine <=> L-Cysteate. L-Cysteate <=> Taurine + CO2 (R01682, EC 4.1.1.15, 4.1.1.29). Catalysed by glutamate decarboxylase: gad2, gad3, gad1b, gad1a; sulfinoalanine decarboxylase / aspartate 1-decarboxylase: csad.
Hypotaurine <=> Taurine. Hypotaurine + NADPH + H+ + Oxygen <=> Taurine + NADP+ + H2O (R12959, EC 1.8.1.-). Catalysed by dimethylaniline monooxygenase (N-oxide forming) / hypotaurine monooxygenase: si:dkey-239i20.4 (130096112), 130096113.
Mercaptopyruvate <=> L-Cysteine. L-Cysteine + 2-Oxoglutarate <=> Mercaptopyruvate + Glutamate (R00896, EC 2.6.1.1). Catalysed by aspartate aminotransferase, cytoplasmic: got1l1, got1; aspartate aminotransferase, mitochondrial: got2a, got2b.
Phosphoenolpyruvate <=> Pyruvate. Nucleoside triphosphate + Pyruvate <=> NDP + Phosphoenolpyruvate (R02320, EC 2.7.1.40). Catalysed by pyruvate kinase: pklr, pkmb.
Oxaloacetate <=> L-Aspartate. L-Aspartate + H2O + Oxygen <=> Oxaloacetate + Ammonia + Hydrogen peroxide (R00357, EC 1.4.3.2). Catalysed by L-amino-acid oxidase: il4i1.
2-Oxoglutarate <=> Succinyl-CoA. 2-Oxoglutarate + CoA + NAD+ <=> Succinyl-CoA + CO2 + NADH + H+ (R08549, EC 1.2.1.105). Catalysed by 2-oxoglutarate dehydrogenase E1 component: ogdhl, ogdha, ogdhb; dihydrolipoyl dehydrogenase: dldh; 2-oxoglutarate dehydrogenase E2 component (dihydrolipoamide succinyltransferase): dlst.
D-Glutamate <=> D-Glutamine. D-Glutamine + H2O <=> D-Glutamate + Ammonia (R01579, EC 3.5.1.2). Catalysed by glutaminase: glsb, gls2b, 130085364, gls2a, glsa.
D-Glutamate <=> 5-Oxo-D-proline. D-Glutamate <=> 5-Oxo-D-proline + H2O (R01583, EC 4.2.1.48). Catalysed by D-glutamate cyclase: dglucy (130080235).
trans,trans-Farnesyl diphosphate <=> Squalene. 2 trans,trans-Farnesyl diphosphate + NADPH + H+ <=> Squalene + 2 Diphosphate + NADP+ (R06223, EC 2.5.1.21). Catalysed by farnesyl-diphosphate farnesyltransferase: fdft1.
Lanosterol <=> 4,4-Dimethyl-5alpha-cholesta-8,14,24-trien-3beta-ol. Lanosterol + 6 Reduced ferredoxin + 6 H+ + 3 Oxygen <=> 4,4-Dimethyl-5alpha-cholesta-8,14,24-trien-3beta-ol + Formate + 6 Oxidized ferredoxin + 4 H2O (R12323, EC 1.14.15.36). Catalysed by sterol 14alpha-demethylase: cyp51a1.
Zymosterol <=> 5alpha-Cholesta-7,24-dien-3beta-ol (R04804, EC 5.3.3.5). Catalysed by cholestenol Delta-isomerase: ebp.
Desmosterol <=> Cholesterol. Cholesterol + NADP+ <=> Desmosterol + H+ + NADPH (R01457, EC 1.3.1.72). Catalysed by Delta24-sterol reductase: dhcr24.
7-Dehydrodesmosterol <=> 7-Dehydrocholesterol. 7-Dehydrodesmosterol + NADPH + H+ <=> 7-Dehydrocholesterol + NADP+ (R07507, EC 1.3.1.72). Catalysed by Delta24-sterol reductase: dhcr24.
Lathosterol <=> 5alpha-Cholesta-7,24-dien-3beta-ol. Lathosterol + NADP+ <=> 5alpha-Cholesta-7,24-dien-3beta-ol + NADPH + H+ (R05703, EC 1.3.1.72). Catalysed by Delta24-sterol reductase: dhcr24.
2-Methylpropanoyl-CoA <=> 2-Methylprop-2-enoyl-CoA. 2-Methylpropanoyl-CoA + Acceptor <=> 2-Methylprop-2-enoyl-CoA + Reduced acceptor (R02661, EC 1.3.8.1, 1.3.8.5, 1.3.8.7). Catalysed by butyryl-CoA dehydrogenase: acads; acyl-CoA dehydrogenase: acadm; short-chain 2-methylacyl-CoA dehydrogenase: acadsb.
2-Methylprop-2-enoyl-CoA <=> (S)-3-Hydroxyisobutyryl-CoA. 2-Methylprop-2-enoyl-CoA + H2O <=> (S)-3-Hydroxyisobutyryl-CoA (R04224, EC 4.2.1.17). Catalysed by enoyl-CoA hydratase: echs1; enoyl-CoA hydratase / 3-hydroxyacyl-CoA dehydrogenase / 3,2-trans-enoyl-CoA isomerase: ehhadh; enoyl-CoA hydratase / long-chain 3-hydroxyacyl-CoA dehydrogenase: hadhab, hadhaa.
(S)-3-Hydroxyisobutyryl-CoA <=> (S)-3-Hydroxyisobutyrate. (S)-3-Hydroxyisobutyryl-CoA + H2O <=> CoA + (S)-3-Hydroxyisobutyrate (R05064, EC 3.1.2.4). Catalysed by 3-hydroxyisobutyryl-CoA hydrolase: hibch.
(S)-3-Hydroxyisobutyrate <=> (S)-Methylmalonate semialdehyde. (S)-3-Hydroxyisobutyrate + NAD+ <=> (S)-Methylmalonate semialdehyde + NADH + H+ (R05066, EC 1.1.1.31). Catalysed by 3-hydroxyisobutyrate dehydrogenase: hibadhb (130070125).
(S)-Methylmalonate semialdehyde <=> Propanoyl-CoA. (S)-Methylmalonate semialdehyde + CoA + NAD+ <=> Propanoyl-CoA + CO2 + NADH + H+ (R00935, EC 1.2.1.27). Catalysed by malonate-semialdehyde dehydrogenase (acetylating) / methylmalonate-semialdehyde dehydrogenase: aldh6a1.
(S)-Methylmalonate semialdehyde <=> Methylmalonate. (S)-Methylmalonate semialdehyde + NAD+ + H2O <=> Methylmalonate + NADH + H+ (R03869, EC 1.2.1.3). Catalysed by aldehyde dehydrogenase (NAD+): 130069090, aldh3a2b, aldh3a1, aldh3a2a, aldh16a1; aldehyde dehydrogenase family 9 member A1: aldh9a1a.1, aldh9a1b; aldehyde dehydrogenase family 7 member A1: aldh7a1.
(S)-Methylmalonate semialdehyde <=> Methylmalonate. Methylmalonate + Hydrogen peroxide <=> (S)-Methylmalonate semialdehyde + Oxygen + H2O (R03871, EC 1.2.3.1). Catalysed by aldehyde oxidase: aox5, aox6.
(S)-Methylmalonate semialdehyde <=> L-3-Aminoisobutanoate. L-3-Aminoisobutanoate + 2-Oxoglutarate <=> (S)-Methylmalonate semialdehyde + L-Glutamate (R04188, EC 2.6.1.22). Catalysed by 4-aminobutyrate aminotransferase / (S)-3-amino-2-methylpropionate transaminase: abat.
2-Methylpropanoyl-CoA <=> [Dihydrolipoyllysine-residue (2-methylpropanoyl)transferase] S-(2-methylpropanoyl)dihydrolipoyllysine. 2-Methylpropanoyl-CoA + Enzyme N6-(dihydrolipoyl)lysine <=> CoA + [Dihydrolipoyllysine-residue (2-methylpropanoyl)transferase] S-(2-methylpropanoyl)dihydrolipoyllysine (R02662, EC 2.3.1.168). Catalysed by 2-oxoisovalerate dehydrogenase E2 component (dihydrolipoyl transacylase): dbt, 130097155.
(9Z,12Z,15Z)-Octadecatrienoic acid <=> Phosphatidylcholine. Phosphatidylcholine + H2O <=> 1-Acyl-sn-glycero-3-phosphocholine + (9Z,12Z,15Z)-Octadecatrienoic acid (R07859, EC 3.1.1.4). Catalysed by secretory phospholipase A2: pla2g10 (130071031), proca1 (130077828), pla2g1b (130081855), pla2g12b (130084280), pla2g12a (130097609); phospholipase B1, membrane-associated: plb1 (130073461), si:dkey-177p2.18 (130091842); cytosolic phospholipase A2: pla2g4f.1 (130070612), pla2g4f.2 (130070613), pla2g4aa (130079412), 130088372, pla2g4ab (130102974); calcium-independent phospholipase A2: pla2g6 (130103424); HRAS-like suppressor 3: 130089768.
Phosphatidylcholine <=> Phosphatidate. Phosphatidylcholine + H2O <=> Phosphatidate + Choline (R01310, EC 3.1.4.4). Catalysed by phospholipase D1/2: pld1a (130070950), pld2 (130072039), pld1b (130083992), si:ch211-168k14.2 (130094392); phospholipase D3/4: pld3 (130069961), 130085686.
Phosphatidylcholine <=> Phosphatidylserine. Phosphatidylcholine + L-Serine <=> Phosphatidylserine + Choline (R07377). Catalysed by phosphatidylserine synthase 1: ptdss1b (130076316), ptdss1a (130091520).
(9Z,12Z,15Z)-Octadecatrienoic acid <=> Phosphatidylcholine. Phosphatidylcholine + H2O <=> 2-Acyl-sn-glycero-3-phosphocholine + (9Z,12Z,15Z)-Octadecatrienoic acid (R07860, EC 3.1.1.32). Catalysed by HRAS-like suppressor 3: 130089768.
Phenylpyruvate <=> 2-Hydroxyphenylacetate. Phenylpyruvate + Oxygen <=> 2-Hydroxyphenylacetate + CO2 (R01372, EC 1.13.11.27). Catalysed by 4-hydroxyphenylpyruvate dioxygenase: hpdb.
Phenylpyruvate <=> 2-Hydroxy-3-phenylpropenoate (R01378, EC 5.3.2.1). Catalysed by phenylpyruvate tautomerase: mif (130095761).
L-Phenylalanine <=> Phenylpyruvate. L-Phenylalanine + H2O + Oxygen <=> Phenylpyruvate + Ammonia + Hydrogen peroxide (R00689, EC 1.4.3.2). Catalysed by L-amino-acid oxidase: il4i1.
Phenylacetic acid <=> Phenylacetaldehyde. Phenylacetaldehyde + NAD+ + H2O <=> Phenylacetic acid + NADH + H+ (R02536, EC 1.2.1.5). Catalysed by aldehyde dehydrogenase (NAD(P)+): aldh3b1, aldh3b4.
Phenylacetic acid <=> Phenylacetaldehyde. Phenylacetaldehyde + NADP+ + H2O <=> Phenylacetic acid + NADPH + H+ (R02537, EC 1.2.1.5). Catalysed by aldehyde dehydrogenase (NAD(P)+): aldh3b1, aldh3b4.
3-Fumarylpyruvate <=> Fumarate + Pyruvate. 3-Fumarylpyruvate + H2O <=> Fumarate + Pyruvate (R01085, EC 3.7.1.5). Catalysed by acylpyruvate hydrolase: fahd1 (130106024).
Gentisate aldehyde <=> 2,5-Dihydroxybenzoate. 2,5-Dihydroxybenzoate + Hydrogen peroxide <=> Gentisate aldehyde + Oxygen + H2O (R02657, EC 1.2.3.1). Catalysed by aldehyde oxidase: aox5, aox6.
L-Phenylalanine <=> Phenethylamine. L-Phenylalanine <=> Phenethylamine + CO2 (R00699, EC 4.1.1.28). Catalysed by aromatic-L-amino-acid/L-tryptophan decarboxylase: ddc.
L-Phenylalanine <=> L-Tyrosine. Tetrahydrobiopterin + L-Phenylalanine + Oxygen <=> Dihydrobiopterin + L-Tyrosine + H2O (R01795, EC 1.14.16.1). Catalysed by phenylalanine-4-hydroxylase: pah (130072231).
L-Tyrosine + 3,4-Dihydroxy-L-phenylalanine <=> Dopaquinone. 3,4-Dihydroxy-L-phenylalanine + L-Tyrosine + Oxygen <=> Dopaquinone + 3,4-Dihydroxy-L-phenylalanine + H2O (R02078, EC 1.14.18.1). Catalysed by tyrosinase: tyr.
3-(4-Hydroxyphenyl)pyruvate <=> 2-Hydroxy-3-(4-hydroxyphenyl)propenoate (R03342, EC 5.3.2.1). Catalysed by phenylpyruvate tautomerase: mif.
4-Hydroxyphenylacetaldehyde <=> 4-Hydroxyphenylacetate. 4-Hydroxyphenylacetaldehyde + NAD+ + H2O <=> 4-Hydroxyphenylacetate + NADH + H+ (R02695, EC 1.2.1.5). Catalysed by aldehyde dehydrogenase (NAD(P)+): aldh3b1, aldh3b4.
4-Hydroxyphenylacetaldehyde <=> 4-Hydroxyphenylacetate. 4-Hydroxyphenylacetaldehyde + NADP+ + H2O <=> 4-Hydroxyphenylacetate + NADPH + H+ (R02697, EC 1.2.1.5). Catalysed by aldehyde dehydrogenase (NAD(P)+): aldh3b1, aldh3b4.
Mandelonitrile <=> Prunasin. Prunasin + H2O <=> Mandelonitrile + D-Glucose (R02558, EC 3.2.1.21). Catalysed by beta-glucosidase: gba3 (130075617).
Prunasin <=> Amygdalin. Prunasin + D-Glucose <=> Amygdalin + H2O (R02985, EC 3.2.1.21). Catalysed by beta-glucosidase: gba3.
Quercetin <=> Isoquercitrin. Isoquercitrin + H2O <=> Quercetin + beta-D-Glucose (R13065, EC 3.2.1.21). Catalysed by beta-glucosidase: gba3.
4-Coumaryl alcohol <=> p-Hydroxyphenyl lignin (R04007, EC 1.11.1.7). Catalysed by peroxiredoxin 6: 130096074, prdx6 (130096111).
Coniferyl alcohol <=> Guaiacyl lignin (R02596, EC 1.11.1.7). Catalysed by peroxiredoxin 6: 130096074, prdx6.
Sinapyl alcohol <=> Syringyl lignin (R03919, EC 1.11.1.7). Catalysed by peroxiredoxin 6: 130096074, prdx6.
cis-Aconitate <=> Itaconate. cis-Aconitate <=> Itaconate + CO2 (R02243, EC 4.1.1.6). Catalysed by aconitate decarboxylase: irg1l (130076765), acod1 (130085858).
Citrate <=> beta-Citryl-L-glutamate. ATP + Citrate + L-Glutamate <=> ADP + Orthophosphate + beta-Citryl-L-glutamate (R10677, EC 6.3.1.17). Catalysed by beta-citrylglutamate/N-acetylaspartylglutamate synthase: rimkla (130094558).
3-Phospho-D-glyceroyl phosphate <=> 2,3-Bisphospho-D-glycerate (R01662, EC 5.4.2.4). Catalysed by bisphosphoglycerate/phosphoglycerate mutase: bpgm.
2,3-Bisphospho-D-glycerate <=> 3-Phospho-D-glycerate. 2,3-Bisphospho-D-glycerate + Protein histidine <=> 3-Phospho-D-glycerate + Protein N(tau)-phospho-L-histidine (R01516, EC 5.4.2.11). Catalysed by bisphosphoglycerate/phosphoglycerate mutase: bpgm.
2,3-Bisphospho-D-glycerate <=> 2-Phospho-D-glycerate. 2,3-Bisphospho-D-glycerate + H2O <=> 2-Phospho-D-glycerate + Orthophosphate (R09532, EC 3.1.3.80). Catalysed by multiple inositol-polyphosphate phosphatase / 2,3-bisphosphoglycerate 3-phosphatase: minpp1b (130086843), minpp1a (130097450).
D-Ribulose 5-phosphate <=> D-Ribulose. ATP + D-Ribulose <=> ADP + D-Ribulose 5-phosphate (R01526, EC 2.7.1.47). Catalysed by D-ribulokinase: fggy (130097730).
GTP <=> GMP. GTP + H2O <=> GMP + Diphosphate (R00426, EC 3.6.1.9). Catalysed by ectonucleotide pyrophosphatase/phosphodiesterase family member 1/3: 130092426, enpp1.
GMP <=> GDP. GDP + H2O <=> GMP + Orthophosphate (R00328, EC 3.6.1.5, 3.6.1.6). Catalysed by apyrase: entpd8, entpd3, entpd1; ectonucleoside triphosphate diphosphohydrolase 5/6: entpd6 (130070584), entpd5a (130080194); soluble calcium-activated nucleotidase 1: cant1b (130076621), cant1a (130095253); ectonucleoside triphosphate diphosphohydrolase 4: entpd4 (130082104).
GDP <=> GTP. GTP + H2O <=> GDP + Orthophosphate (R00335, EC 3.6.1.5). Catalysed by apyrase: entpd8, entpd3, entpd1.
Guanosine 3'-diphosphate 5'-triphosphate <=> Guanosine 3',5'-bis(diphosphate). Guanosine 3'-diphosphate 5'-triphosphate + H2O <=> Guanosine 3',5'-bis(diphosphate) + Orthophosphate (R03409, EC 3.6.1.11). Catalysed by exopolyphosphatase: prune1 (130104363).
Guanosine 3',5'-bis(diphosphate) <=> GDP. Guanosine 3',5'-bis(diphosphate) + H2O <=> GDP + Diphosphate (R00336, EC 3.1.7.2). Catalysed by guanosine-3',5'-bis(diphosphate) 3'-pyrophosphohydrolase: hddc3 (130091232).
GDP <=> GTP. GTP + Pyruvate <=> GDP + Phosphoenolpyruvate (R00430, EC 2.7.1.40). Catalysed by pyruvate kinase: pklr, pkmb.
GTP <=> 3',5'-Cyclic GMP. GTP <=> 3',5'-Cyclic GMP + Diphosphate (R00434, EC 4.6.1.1, 4.6.1.2). Catalysed by guanylate cyclase, other: 130069306; adenylate cyclase 1: adcy1a (130096140), adcy1b (130100699); adenylate cyclase 2: adcy2b (130087915), adcy2a (130089999); adenylate cyclase 3: adcy3a (130096565), 130103243; adenylate cyclase 5: adcy5 (130096606); adenylate cyclase 6: adcy6a (130070785), adcy6b (130073174); adenylate cyclase 7: adcy7 (130069752); adenylate cyclase 8: adcy8 (130070253), si:ch211-132f19.7 (130076940), si:dkey-206f10.1 (130103218); adenylate cyclase 9: adcy9b (130095060), adcy9a (130103524); guanylate cyclase soluble subunit alpha: gucy1a2 (130097344), gucy1a1 (130099414); guanylate cyclase soluble subunit beta: gucy1b2 (130085525), gucy1b1 (130099415), 130104397; heat-stable enterotoxin receptor: gucy2cb (130088609); guanylate cyclase 2F: gc2 (130091192), gucy2f (130104517); atrial natriuretic peptide receptor 1: npr1b (130069277), npr1a (130087944); atrial natriuretic peptide receptor 2: npr2 (130071143), 130071741; guanylate cyclase 2G: gucy2g (130102812).
3',5'-Cyclic GMP <=> GMP. 3',5'-Cyclic GMP + H2O <=> GMP (R01234, EC 3.1.4.17, 3.1.4.35). Catalysed by rod cGMP-specific 3',5'-cyclic phosphodiesterase subunit alpha: pde6a (130084840); cGMP-inhibited 3',5'-cyclic phosphodiesterase B: pde3b (130102650); dual 3',5'-cyclic-AMP and -GMP phosphodiesterase 11: pde11al (130070497), pde11a (130103628); calcium/calmodulin-dependent 3',5'-cyclic nucleotide phosphodiesterase: pde1ca (130084094), pde1cb (130087197), pde1a (130100278); rod cGMP-specific 3',5'-cyclic phosphodiesterase subunit beta: pde6b (130077729); cone cGMP-specific 3',5'-cyclic phosphodiesterase subunit alpha': pde6c (130080568); retinal rod rhodopsin-sensitive cGMP 3',5'-cyclic phosphodiesterase subunit delta: pde6d (130091152); retinal rod rhodopsin-sensitive cGMP 3',5'-cyclic phosphodiesterase subunit gamma: pde6gb (130069689), pde6ga (130095075); retinal cone rhodopsin-sensitive cGMP 3',5'-cyclic phosphodiesterase subunit gamma: 130090693, pde6hb (130105965); high affinity cGMP-specific 3',5'-cyclic phosphodiesterase 9: pde9aa (130075933), pde9ab (130086738), si:dkey-219c10.4 (130096642), pde9ac (130096727); cGMP-specific 3',5'-cyclic phosphodiesterase: pde5ab (130070434), pde5aa (130071386); cGMP-dependent 3',5'-cyclic phosphodiesterase: pde2a (130085483); cAMP and cAMP-inhibited cGMP 3',5'-cyclic phosphodiesterase 10: pde10a (130084274); cGMP-inhibited 3',5'-cyclic phosphodiesterase A: 130080023.
Guanine <=> GMP. GMP + Diphosphate <=> Guanine + 5-Phospho-alpha-D-ribose 1-diphosphate (R01229, EC 2.4.2.8). Catalysed by hypoxanthine phosphoribosyltransferase: hprt1l (130076112), hprt1 (130077199).
Xanthine <=> Xanthosine 5'-phosphate. Xanthosine 5'-phosphate + Diphosphate <=> Xanthine + 5-Phospho-alpha-D-ribose 1-diphosphate (R02142, EC 2.4.2.8). Catalysed by hypoxanthine phosphoribosyltransferase: hprt1l, hprt1.
Xanthosine 5'-phosphate <=> Xanthosine. Xanthosine 5'-phosphate + H2O <=> Xanthosine + Orthophosphate (R02719, EC 3.1.3.5). Catalysed by 5'-nucleotidase: nt5c1aa, 130071364, nt5c2a, nt5c1ba, 130086041, nt5c2l1, nt5c2b, nt5c1ab, nt5c1bb; 5'-nucleotidase: nt5e.
Xanthosine <=> Xanthine. Xanthosine + Orthophosphate <=> Xanthine + alpha-D-Ribose 1-phosphate (R02297, EC 2.4.2.1). Catalysed by purine-nucleoside phosphorylase: pnp5b, pnp4a, pnp5a, pnp6, pnp4b.
1,7-Dimethylxanthine <=> 5-Acetylamino-6-formylamino-3-methyluracil (R07940, EC 2.3.1.5). Catalysed by arylamine N-acetyltransferase: 130069731, zgc:101040 (130077737).
1,7-Dimethylxanthine <=> 1,7-Dimethyluric acid. 1,7-Dimethylxanthine + Oxygen + H2O <=> 1,7-Dimethyluric acid + Hydrogen peroxide (R07977, EC 1.17.3.2). Catalysed by xanthine dehydrogenase/oxidase: xdh.
dGTP <=> dGMP. dGTP + H2O <=> dGMP + Diphosphate (R01855, EC 3.6.1.-). Catalysed by XTP/dITP diphosphohydrolase: itpa (130096119).
Deoxyguanosine <=> dGMP. ATP + Deoxyguanosine <=> ADP + dGMP (R01967, EC 2.7.1.113). Catalysed by deoxyguanosine kinase: dguok (130069119).
Deoxyguanosine <=> dGMP. dGMP + H2O <=> Deoxyguanosine + Orthophosphate (R01968, EC 3.1.3.5, 3.1.3.89). Catalysed by 5'-nucleotidase: nt5c1aa, 130071364, nt5c2a, nt5c1ba, 130086041, nt5c2l1, nt5c2b, nt5c1ab, nt5c1bb; 5'-deoxynucleotidase: hddc2 (130103001); 5'-nucleotidase: nt5e.
Deoxyguanosine <=> Guanine. Deoxyguanosine + Orthophosphate <=> Guanine + 2-Deoxy-D-ribose 1-phosphate (R01969, EC 2.4.2.1). Catalysed by purine-nucleoside phosphorylase: pnp5b, pnp4a, pnp5a, pnp6, pnp4b.
Dihydrofolate <=> Folate. Dihydrofolate + NAD+ <=> Folate + NADH + H+ (R02235, EC 1.5.1.3). Catalysed by dihydrofolate reductase: dhfr, zgc:153031.
Folate <=> Tetrahydrofolate. Tetrahydrofolate + 2 NAD+ <=> Folate + 2 NADH + 2 H+ (R00937, EC 1.5.1.3). Catalysed by dihydrofolate reductase: dhfr, zgc:153031.
Tetrahydrofolate <=> 10-Formyltetrahydrofolate. 10-Formyltetrahydrofolate + NADP+ + H2O <=> Tetrahydrofolate + CO2 + NADPH + H+ (R00941, EC 1.5.1.6). Catalysed by formyltetrahydrofolate dehydrogenase: aldh1l2 (130079893).
5,10-Methylenetetrahydrofolate <=> 5-Methyltetrahydrofolate. 5-Methyltetrahydrofolate + NADP+ <=> 5,10-Methylenetetrahydrofolate + NADPH + H+ (R01224, EC 1.5.1.53). Catalysed by methylenetetrahydrofolate reductase (NADPH): mthfr (130082031).
Tetrahydrofolate <=> Folinic acid. Folinic acid + L-Glutamate <=> Tetrahydrofolate + N-Formyl-L-glutamate (R03189, EC 2.1.2.5). Catalysed by glutamate formiminotransferase / formiminotetrahydrofolate cyclodeaminase: ftcd.
Folinic acid <=> 5,10-Methenyltetrahydrofolate. ATP + Folinic acid + H+ <=> ADP + Orthophosphate + 5,10-Methenyltetrahydrofolate (R02301, EC 6.3.3.2). Catalysed by 5-formyltetrahydrofolate cyclo-ligase: mthfs (130074066).
5,10-Methenyltetrahydrofolate <=> 5-Formiminotetrahydrofolate. 5-Formiminotetrahydrofolate + H+ <=> 5,10-Methenyltetrahydrofolate + Ammonia (R02302, EC 4.3.1.4). Catalysed by glutamate formiminotransferase / formiminotetrahydrofolate cyclodeaminase: ftcd.
Tetrahydrofolate <=> 10-Formyltetrahydrofolate. L-Methionyl-tRNA + 10-Formyltetrahydrofolate <=> Tetrahydrofolate + N-Formylmethionyl-tRNA (R03940, EC 2.1.2.9). Catalysed by methionyl-tRNA formyltransferase: mtfmt (130091220).
Tetrahydrofolate <=> 5,10-Methenyltetrahydrofolate. 5'-Phosphoribosylglycinamide + 5,10-Methenyltetrahydrofolate + H2O <=> 5'-Phosphoribosyl-N-formylglycinamide + Tetrahydrofolate (R04326, EC 2.1.2.2). Catalysed by phosphoribosylamine--glycine ligase / phosphoribosylglycinamide formyltransferase / phosphoribosylformylglycinamidine cyclo-ligase: gart.
Folate <=> Tetrahydrofolate. Tetrahydrofolate + 2 NADP+ <=> Folate + 2 NADPH + 2 H+ (R00940, EC 1.5.1.3). Catalysed by dihydrofolate reductase: dhfr, zgc:153031.
Dihydrofolate <=> Folate. Dihydrofolate + NADP+ <=> Folate + NADPH + H+ (R02236, EC 1.5.1.3). Catalysed by dihydrofolate reductase: dhfr, zgc:153031.
L-Methionine <=> 4-Methylthio-2-oxobutanoic acid. L-Methionine + H2O + Oxygen <=> 4-Methylthio-2-oxobutanoic acid + Ammonia + Hydrogen peroxide (R00648, EC 1.4.3.2). Catalysed by L-amino-acid oxidase: il4i1.
Methanethiol <=> Hydrogen sulfide. Methanethiol + Oxygen + H2O <=> Hydrogen sulfide + Formaldehyde + Hydrogen peroxide (R01851, EC 1.8.3.4). Catalysed by methanethiol oxidase: selenbp1 (130104386).
